A KEGG organism pathway
Organism: Thiothrix subterranea (Prokaryotes > Bacteria > other Gammaproteobacteria > Thiothrix) (part 1 of 7)
Derived from the reference map by orthology, which does not show that the pathway is active here.

## Reaction sequence 1
(1) Acetyl-[acyl-carrier protein] + Malonyl-[acyl-carrier protein] <=> Acetoacetyl-[acp]. Acetyl-[acyl-carrier protein] + Malonyl-[acyl-carrier protein] <=> Acetoacetyl-[acp] + CO2 + Acyl-carrier protein (R04355, EC 2.3.1.179). Catalysed by 3-oxoacyl-[acyl-carrier-protein] synthase II: fabF (HMY34_19715).
(2) Acetoacetyl-[acp] <=> (3R)-3-Hydroxybutanoyl-[acyl-carrier protein]. (3R)-3-Hydroxybutanoyl-[acyl-carrier protein] + NADP+ <=> Acetoacetyl-[acp] + NADPH + H+ (R04533, EC 1.1.1.100). Catalysed by 3-oxoacyl-[acyl-carrier protein] reductase: HMY34_11835, fabG (HMY34_19725).
(3) (3R)-3-Hydroxybutanoyl-[acyl-carrier protein] <=> But-2-enoyl-[acyl-carrier protein]. (3R)-3-Hydroxybutanoyl-[acyl-carrier protein] <=> But-2-enoyl-[acyl-carrier protein] + H2O (R04428, EC 4.2.1.59). Catalysed by 3-hydroxyacyl-[acyl-carrier protein] dehydratase / trans-2-decenoyl-[acyl-carrier protein] isomerase: fabA (HMY34_09155); 3-hydroxyacyl-[acyl-carrier-protein] dehydratase: fabZ (HMY34_16030).
(4) But-2-enoyl-[acyl-carrier protein] <=> Butyryl-[acp]. Butyryl-[acp] + NAD+ <=> But-2-enoyl-[acyl-carrier protein] + NADH + H+ (R04429, EC 1.3.1.9). Catalysed by enoyl-[acyl-carrier protein] reductase I: HMY34_14575. Alternatively: Butyryl-[acp] + NADP+ <=> But-2-enoyl-[acyl-carrier protein] + NADPH + H+ (R04430, EC 1.3.1.10). Catalysed by enoyl-[acyl-carrier protein] reductase I: HMY34_14575.
(5) Butyryl-[acp] + Malonyl-[acyl-carrier protein] <=> 3-Oxohexanoyl-[acp]. Butyryl-[acp] + Malonyl-[acyl-carrier protein] <=> 3-Oxohexanoyl-[acp] + CO2 + Acyl-carrier protein (R04952, EC 2.3.1.179). Catalysed by 3-oxoacyl-[acyl-carrier-protein] synthase II: fabF.
(6) 3-Oxohexanoyl-[acp] <=> (3R)-3-Hydroxyhexanoyl-[acyl-carrier protein]. (3R)-3-Hydroxyhexanoyl-[acyl-carrier protein] + NADP+ <=> 3-Oxohexanoyl-[acp] + NADPH + H+ (R04953, EC 1.1.1.100). Catalysed by 3-oxoacyl-[acyl-carrier protein] reductase: HMY34_11835, fabG.
(7) (3R)-3-Hydroxyhexanoyl-[acyl-carrier protein] <=> trans-Hex-2-enoyl-[acp]. (3R)-3-Hydroxyhexanoyl-[acyl-carrier protein] <=> trans-Hex-2-enoyl-[acp] + H2O (R04954, EC 4.2.1.59). Catalysed by 3-hydroxyacyl-[acyl-carrier protein] dehydratase / trans-2-decenoyl-[acyl-carrier protein] isomerase: fabA; 3-hydroxyacyl-[acyl-carrier-protein] dehydratase: fabZ.
(8) trans-Hex-2-enoyl-[acp] <=> Hexanoyl-[acp]. Hexanoyl-[acp] + NAD+ <=> trans-Hex-2-enoyl-[acp] + NADH + H+ (R04955, EC 1.3.1.9). Catalysed by enoyl-[acyl-carrier protein] reductase I: HMY34_14575. Alternatively: Hexanoyl-[acp] + NADP+ <=> trans-Hex-2-enoyl-[acp] + NADPH + H+ (R04956, EC 1.3.1.10). Catalysed by enoyl-[acyl-carrier protein] reductase I: HMY34_14575.
(9) Hexanoyl-[acp] + Malonyl-[acyl-carrier protein] <=> 3-Oxooctanoyl-[acp]. Hexanoyl-[acp] + Malonyl-[acyl-carrier protein] <=> 3-Oxooctanoyl-[acp] + CO2 + Acyl-carrier protein (R04957, EC 2.3.1.179). Catalysed by 3-oxoacyl-[acyl-carrier-protein] synthase II: fabF.
(10) 3-Oxooctanoyl-[acp] <=> (3R)-3-Hydroxyoctanoyl-[acyl-carrier protein]. (3R)-3-Hydroxyoctanoyl-[acyl-carrier protein] + NADP+ <=> 3-Oxooctanoyl-[acp] + NADPH + H+ (R04536, EC 1.1.1.100). Catalysed by 3-oxoacyl-[acyl-carrier protein] reductase: HMY34_11835, fabG.
(11) (3R)-3-Hydroxyoctanoyl-[acyl-carrier protein] <=> trans-Oct-2-enoyl-[acp]. (3R)-3-Hydroxyoctanoyl-[acyl-carrier protein] <=> trans-Oct-2-enoyl-[acp] + H2O (R04537, EC 4.2.1.59). Catalysed by 3-hydroxyacyl-[acyl-carrier protein] dehydratase / trans-2-decenoyl-[acyl-carrier protein] isomerase: fabA; 3-hydroxyacyl-[acyl-carrier-protein] dehydratase: fabZ.
(12) trans-Oct-2-enoyl-[acp] <=> Octanoyl-[acp]. Octanoyl-[acp] + NAD+ <=> trans-Oct-2-enoyl-[acp] + NADH + H+ (R04958, EC 1.3.1.9). Catalysed by enoyl-[acyl-carrier protein] reductase I: HMY34_14575. Alternatively: Octanoyl-[acp] + NADP+ <=> trans-Oct-2-enoyl-[acp] + NADPH + H+ (R04959, EC 1.3.1.10). Catalysed by enoyl-[acyl-carrier protein] reductase I: HMY34_14575.
(13) Octanoyl-[acp] + Malonyl-[acyl-carrier protein] <=> 3-Oxodecanoyl-[acp]. Octanoyl-[acp] + Malonyl-[acyl-carrier protein] <=> 3-Oxodecanoyl-[acp] + CO2 + Acyl-carrier protein (R04960, EC 2.3.1.179). Catalysed by 3-oxoacyl-[acyl-carrier-protein] synthase II: fabF.
(14) 3-Oxodecanoyl-[acp] <=> (3R)-3-Hydroxydecanoyl-[acyl-carrier protein]. (3R)-3-Hydroxydecanoyl-[acyl-carrier protein] + NADP+ <=> 3-Oxodecanoyl-[acp] + NADPH (R04534, EC 1.1.1.100). Catalysed by 3-oxoacyl-[acyl-carrier protein] reductase: HMY34_11835, fabG.
(15) (3R)-3-Hydroxydecanoyl-[acyl-carrier protein] <=> trans-Dec-2-enoyl-[acp]. (3R)-3-Hydroxydecanoyl-[acyl-carrier protein] <=> trans-Dec-2-enoyl-[acp] + H2O (R04535, EC 4.2.1.59). Catalysed by 3-hydroxyacyl-[acyl-carrier protein] dehydratase / trans-2-decenoyl-[acyl-carrier protein] isomerase: fabA; 3-hydroxyacyl-[acyl-carrier-protein] dehydratase: fabZ.
(16) trans-Dec-2-enoyl-[acp] <=> Decanoyl-[acp]. Decanoyl-[acp] + NAD+ <=> trans-Dec-2-enoyl-[acp] + NADH + H+ (R04961, EC 1.3.1.9). Catalysed by enoyl-[acyl-carrier protein] reductase I: HMY34_14575. Alternatively: Decanoyl-[acp] + NADP+ <=> trans-Dec-2-enoyl-[acp] + NADPH + H+ (R04962, EC 1.3.1.10). Catalysed by enoyl-[acyl-carrier protein] reductase I: HMY34_14575.
(17) Decanoyl-[acp] + Malonyl-[acyl-carrier protein] <=> 3-Oxododecanoyl-[acp]. Decanoyl-[acp] + Malonyl-[acyl-carrier protein] <=> 3-Oxododecanoyl-[acp] + CO2 + Acyl-carrier protein (R04963, EC 2.3.1.179). Catalysed by 3-oxoacyl-[acyl-carrier-protein] synthase II: fabF.
(18) 3-Oxododecanoyl-[acp] <=> (3R)-3-Hydroxydodecanoyl-[acyl-carrier protein]. (3R)-3-Hydroxydodecanoyl-[acyl-carrier protein] + NADP+ <=> 3-Oxododecanoyl-[acp] + NADPH + H+ (R04964, EC 1.1.1.100). Catalysed by 3-oxoacyl-[acyl-carrier protein] reductase: HMY34_11835, fabG.
(19) (3R)-3-Hydroxydodecanoyl-[acyl-carrier protein] <=> trans-Dodec-2-enoyl-[acp]. (3R)-3-Hydroxydodecanoyl-[acyl-carrier protein] <=> trans-Dodec-2-enoyl-[acp] + H2O (R04965, EC 4.2.1.59). Catalysed by 3-hydroxyacyl-[acyl-carrier protein] dehydratase / trans-2-decenoyl-[acyl-carrier protein] isomerase: fabA; 3-hydroxyacyl-[acyl-carrier-protein] dehydratase: fabZ.
(20) trans-Dodec-2-enoyl-[acp] <=> Dodecanoyl-[acyl-carrier protein]. Dodecanoyl-[acyl-carrier protein] + NAD+ <=> trans-Dodec-2-enoyl-[acp] + NADH + H+ (R04724, EC 1.3.1.9). Catalysed by enoyl-[acyl-carrier protein] reductase I: HMY34_14575. Alternatively: Dodecanoyl-[acyl-carrier protein] + NADP+ <=> trans-Dodec-2-enoyl-[acp] + NADPH + H+ (R04725, EC 1.3.1.10). Catalysed by enoyl-[acyl-carrier protein] reductase I: HMY34_14575.
(21) Dodecanoyl-[acyl-carrier protein] + Malonyl-[acyl-carrier protein] <=> 3-Oxotetradecanoyl-[acp]. Dodecanoyl-[acyl-carrier protein] + Malonyl-[acyl-carrier protein] <=> 3-Oxotetradecanoyl-[acp] + CO2 + Acyl-carrier protein (R04726, EC 2.3.1.179). Catalysed by 3-oxoacyl-[acyl-carrier-protein] synthase II: fabF.
(22) 3-Oxotetradecanoyl-[acp] <=> (3R)-3-Hydroxytetradecanoyl-[acyl-carrier protein]. (3R)-3-Hydroxytetradecanoyl-[acyl-carrier protein] + NADP+ <=> 3-Oxotetradecanoyl-[acp] + NADPH + H+ (R04566, EC 1.1.1.100). Catalysed by 3-oxoacyl-[acyl-carrier protein] reductase: HMY34_11835, fabG.
(23) (3R)-3-Hydroxytetradecanoyl-[acyl-carrier protein] <=> trans-Tetradec-2-enoyl-[acp]. (3R)-3-Hydroxytetradecanoyl-[acyl-carrier protein] <=> trans-Tetradec-2-enoyl-[acp] + H2O (R04568, EC 4.2.1.59). Catalysed by 3-hydroxyacyl-[acyl-carrier protein] dehydratase / trans-2-decenoyl-[acyl-carrier protein] isomerase: fabA; 3-hydroxyacyl-[acyl-carrier-protein] dehydratase: fabZ.
(24) trans-Tetradec-2-enoyl-[acp] <=> Tetradecanoyl-[acp]. Tetradecanoyl-[acp] + NAD+ <=> trans-Tetradec-2-enoyl-[acp] + NADH + H+ (R04966, EC 1.3.1.9). Catalysed by enoyl-[acyl-carrier protein] reductase I: HMY34_14575. Alternatively: Tetradecanoyl-[acp] + NADP+ <=> trans-Tetradec-2-enoyl-[acp] + NADPH + H+ (R04967, EC 1.3.1.10). Catalysed by enoyl-[acyl-carrier protein] reductase I: HMY34_14575.
(25) Tetradecanoyl-[acp] + Malonyl-[acyl-carrier protein] <=> 3-Oxohexadecanoyl-[acp]. Tetradecanoyl-[acp] + Malonyl-[acyl-carrier protein] <=> 3-Oxohexadecanoyl-[acp] + CO2 + Acyl-carrier protein (R04968, EC 2.3.1.179). Catalysed by 3-oxoacyl-[acyl-carrier-protein] synthase II: fabF.
(26) 3-Oxohexadecanoyl-[acp] <=> (3R)-3-Hydroxypalmitoyl-[acyl-carrier protein]. (3R)-3-Hydroxypalmitoyl-[acyl-carrier protein] + NADP+ <=> 3-Oxohexadecanoyl-[acp] + NADPH + H+ (R04543, EC 1.1.1.100). Catalysed by 3-oxoacyl-[acyl-carrier protein] reductase: HMY34_11835, fabG.
(27) (3R)-3-Hydroxypalmitoyl-[acyl-carrier protein] <=> trans-Hexadec-2-enoyl-[acp]. (3R)-3-Hydroxypalmitoyl-[acyl-carrier protein] <=> trans-Hexadec-2-enoyl-[acp] + H2O (R04544, EC 4.2.1.59). Catalysed by 3-hydroxyacyl-[acyl-carrier protein] dehydratase / trans-2-decenoyl-[acyl-carrier protein] isomerase: fabA; 3-hydroxyacyl-[acyl-carrier-protein] dehydratase: fabZ.
(28) trans-Hexadec-2-enoyl-[acp] <=> Hexadecanoyl-[acp]. Hexadecanoyl-[acp] + NAD+ <=> trans-Hexadec-2-enoyl-[acp] + NADH + H+ (R04969, EC 1.3.1.9). Catalysed by enoyl-[acyl-carrier protein] reductase I: HMY34_14575. Alternatively: Hexadecanoyl-[acp] + NADP+ <=> trans-Hexadec-2-enoyl-[acp] + NADPH + H+ (R04970, EC 1.3.1.10). Catalysed by enoyl-[acyl-carrier protein] reductase I: HMY34_14575.

## Reaction sequence 2 (genes listed for only part of it)
(1) CO2 + D-Ribulose 1,5-bisphosphate <=> 3-Phospho-D-glycerate. D-Ribulose 1,5-bisphosphate + CO2 + H2O <=> 2 3-Phospho-D-glycerate (R00024, EC 4.1.1.39). Catalysed by ribulose-bisphosphate carboxylase large chain: HMY34_00040, HMY34_12640, HMY34_16465; ribulose-bisphosphate carboxylase small chain: HMY34_12635, HMY34_16460.
(2) 3-Phospho-D-glycerate <=> 3-Phospho-D-glyceroyl phosphate. ATP + 3-Phospho-D-glycerate <=> ADP + 3-Phospho-D-glyceroyl phosphate (R01512, EC 2.7.2.3). Catalysed by phosphoglycerate kinase: HMY34_11325.
(3) 3-Phospho-D-glyceroyl phosphate <=> D-Glyceraldehyde 3-phosphate. D-Glyceraldehyde 3-phosphate + Orthophosphate + NAD+ <=> 3-Phospho-D-glyceroyl phosphate + NADH + H+ (R01061, EC 1.2.1.12). Catalysed by glyceraldehyde 3-phosphate dehydrogenase (phosphorylating): gap (HMY34_11320).
(4) D-Glyceraldehyde 3-phosphate <=> Glycerone phosphate (R01015, EC 5.3.1.1). Catalysed by triosephosphate isomerase (TIM): HMY34_03615.
(5) D-Glyceraldehyde 3-phosphate + Glycerone phosphate <=> D-Fructose 1,6-bisphosphate. D-Fructose 1,6-bisphosphate <=> Glycerone phosphate + D-Glyceraldehyde 3-phosphate (R01068, EC 4.1.2.13). Catalysed by fructose-bisphosphate aldolase, class II: HMY34_11335.
(6) D-Fructose 1,6-bisphosphate <=> D-Fructose 6-phosphate. D-Fructose 1,6-bisphosphate + H2O <=> D-Fructose 6-phosphate + Orthophosphate (R00762, EC 3.1.3.11). Catalysed by fructose-1,6-bisphosphatase I: HMY34_09065.
(7) D-Fructose 6-phosphate + D-Glyceraldehyde 3-phosphate <=> D-Erythrose 4-phosphate + D-Xylulose 5-phosphate (R01067, EC 2.2.1.1). Catalysed by transketolase: tkt (HMY34_11315).
(8) D-Erythrose 4-phosphate + Glycerone phosphate <=> Sedoheptulose 1,7-bisphosphate. Sedoheptulose 1,7-bisphosphate <=> Glycerone phosphate + D-Erythrose 4-phosphate (R01829, EC 4.1.2.13). Catalysed by fructose-bisphosphate aldolase, class II: HMY34_11335.
(9) From the product of step 7: D-Erythrose 4-phosphate + D-Fructose 6-phosphate <=> Sedoheptulose 7-phosphate + D-Glyceraldehyde 3-phosphate. Sedoheptulose 7-phosphate + D-Glyceraldehyde 3-phosphate <=> D-Erythrose 4-phosphate + D-Fructose 6-phosphate (R08575, EC 2.2.1.2). Catalysed by transaldolase: tal (HMY34_00345).
(10) From the product of step 8: Sedoheptulose 1,7-bisphosphate <=> Sedoheptulose 7-phosphate. Reaction R01845. No gene is listed for this step.
(11) Sedoheptulose 7-phosphate + D-Glyceraldehyde 3-phosphate <=> D-Ribose 5-phosphate + D-Xylulose 5-phosphate (R01641, EC 2.2.1.1). Catalysed by transketolase: tkt.
(12) D-Ribose 5-phosphate <=> D-Ribulose 5-phosphate (R01056, EC 5.3.1.6). Catalysed by ribose 5-phosphate isomerase A: rpiA (HMY34_06995).
(13) From the product of step 11: D-Xylulose 5-phosphate <=> D-Ribulose 5-phosphate. D-Ribulose 5-phosphate <=> D-Xylulose 5-phosphate (R01529, EC 5.1.3.1). Catalysed by ribulose-phosphate 3-epimerase: rpe (HMY34_17195).
(14) D-Ribulose 5-phosphate <=> D-Ribulose 1,5-bisphosphate. ATP + D-Ribulose 5-phosphate <=> ADP + D-Ribulose 1,5-bisphosphate (R01523, EC 2.7.1.19). Catalysed by phosphoribulokinase: HMY34_08040, HMY34_18565.

## Reaction sequence 3 (genes listed for only part of it)
(1) GTP <=> Formamidopyrimidine nucleoside triphosphate. GTP + H2O <=> Formamidopyrimidine nucleoside triphosphate (R00428, EC 3.5.4.16). Catalysed by GTP cyclohydrolase IA: folE (HMY34_13385); GTP cyclohydrolase IB: HMY34_07310.
(2) Formamidopyrimidine nucleoside triphosphate <=> 2,5-Diaminopyrimidine nucleoside triphosphate. Formamidopyrimidine nucleoside triphosphate + H2O <=> 2,5-Diaminopyrimidine nucleoside triphosphate + Formate (R05046, EC 3.5.4.16). Catalysed by GTP cyclohydrolase IA: folE; GTP cyclohydrolase IB: HMY34_07310.
(3) 2,5-Diaminopyrimidine nucleoside triphosphate <=> 2,5-Diamino-6-(5'-triphosphoryl-3',4'-trihydroxy-2'-oxopentyl)-amino-4-oxopyrimidine (R05048, EC 3.5.4.16). Catalysed by GTP cyclohydrolase IA: folE; GTP cyclohydrolase IB: HMY34_07310.
(4) 2,5-Diamino-6-(5'-triphosphoryl-3',4'-trihydroxy-2'-oxopentyl)-amino-4-oxopyrimidine <=> 7,8-Dihydroneopterin 3'-triphosphate. 7,8-Dihydroneopterin 3'-triphosphate + H2O <=> 2,5-Diamino-6-(5'-triphosphoryl-3',4'-trihydroxy-2'-oxopentyl)-amino-4-oxopyrimidine (R04639, EC 3.5.4.16). Catalysed by GTP cyclohydrolase IA: folE; GTP cyclohydrolase IB: HMY34_07310.
(5) 7,8-Dihydroneopterin 3'-triphosphate <=> Dihydroneopterin phosphate. Reaction R04638. No gene is listed for this step.
(6) Dihydroneopterin phosphate <=> 7,8-Dihydroneopterin. Reaction R04621. No gene is listed for this step.
- Alternative to steps 5-6: 7,8-Dihydroneopterin 3'-triphosphate <=> 7,8-Dihydroneopterin. 7,8-Dihydroneopterin 3'-triphosphate + 3 H2O <=> 7,8-Dihydroneopterin + 3 Orthophosphate (R04620, EC 3.1.3.1). Catalysed by alkaline phosphatase D: HMY34_17955.
(7) 7,8-Dihydroneopterin <=> 6-(Hydroxymethyl)-7,8-dihydropterin. 7,8-Dihydroneopterin <=> Glycolaldehyde + 6-(Hydroxymethyl)-7,8-dihydropterin (R03504, EC 4.1.2.25). Catalysed by 7,8-dihydroneopterin aldolase/epimerase/oxygenase: folB (HMY34_15200).
(8) 6-(Hydroxymethyl)-7,8-dihydropterin <=> 6-Hydroxymethyl-7,8-dihydropterin diphosphate. ATP + 6-(Hydroxymethyl)-7,8-dihydropterin <=> AMP + 6-Hydroxymethyl-7,8-dihydropterin diphosphate (R03503, EC 2.7.6.3). Catalysed by 2-amino-4-hydroxy-6-hydroxymethyldihydropteridine diphosphokinase: folK (HMY34_15195), folK (HMY34_15365).
(9) From the product of step 7: 6-(Hydroxymethyl)-7,8-dihydropterin <=> Dihydropteroate. 6-(Hydroxymethyl)-7,8-dihydropterin + 4-Aminobenzoate <=> Dihydropteroate + H2O (R03066, EC 2.5.1.15). Catalysed by dihydropteroate synthase: folP (HMY34_03625).
(10) From the product of step 8: 6-Hydroxymethyl-7,8-dihydropterin diphosphate <=> Dihydropteroate. 6-Hydroxymethyl-7,8-dihydropterin diphosphate + 4-Aminobenzoate <=> Diphosphate + Dihydropteroate (R03067, EC 2.5.1.15). Catalysed by dihydropteroate synthase: folP.
(11) Dihydropteroate <=> Dihydrofolate. ATP + Dihydropteroate + L-Glutamate <=> ADP + Orthophosphate + Dihydrofolate (R02237, EC 6.3.2.12, 6.3.2.17). Catalysed by dihydrofolate synthase / folylpolyglutamate synthase: folC (HMY34_04435).
(12) Dihydrofolate <=> Tetrahydrofolate. Tetrahydrofolate + NAD+ <=> Dihydrofolate + NADH + H+ (R00936, EC 1.5.1.3). Catalysed by dihydrofolate reductase: folA (HMY34_15780). Alternatively: Tetrahydrofolate + NADP+ <=> Dihydrofolate + NADPH + H+ (R00939, EC 1.5.1.3). Catalysed by dihydrofolate reductase: folA.

## Reaction sequence 4
(1) 5-Phospho-alpha-D-ribose 1-diphosphate + L-Glutamine <=> 5-Phosphoribosylamine. 5-Phosphoribosylamine + Diphosphate + L-Glutamate <=> L-Glutamine + 5-Phospho-alpha-D-ribose 1-diphosphate + H2O (R01072, EC 2.4.2.14). Catalysed by amidophosphoribosyltransferase: purF (HMY34_04420).
(2) 5-Phosphoribosylamine <=> 5'-Phosphoribosylglycinamide. ATP + 5-Phosphoribosylamine + Glycine <=> ADP + Orthophosphate + 5'-Phosphoribosylglycinamide (R04144, EC 6.3.4.13). Catalysed by phosphoribosylamine---glycine ligase: purD (HMY34_12875).
(3) 5'-Phosphoribosylglycinamide <=> 5'-Phosphoribosyl-N-formylglycinamide. 10-Formyltetrahydrofolate + 5'-Phosphoribosylglycinamide <=> Tetrahydrofolate + 5'-Phosphoribosyl-N-formylglycinamide (R04325, EC 2.1.2.2). Catalysed by phosphoribosylglycinamide formyltransferase 1: purN (HMY34_17595). Alternatively: Formate + ATP + 5'-Phosphoribosylglycinamide <=> ADP + Orthophosphate + 5'-Phosphoribosyl-N-formylglycinamide (R06974, EC 6.3.1.21). Catalysed by phosphoribosylglycinamide formyltransferase 2: purT (HMY34_08420).
(4) 5'-Phosphoribosyl-N-formylglycinamide <=> 2-(Formamido)-N1-(5'-phosphoribosyl)acetamidine. ATP + 5'-Phosphoribosyl-N-formylglycinamide + L-Glutamine + H2O <=> ADP + Orthophosphate + 2-(Formamido)-N1-(5'-phosphoribosyl)acetamidine + L-Glutamate (R04463, EC 6.3.5.3). Catalysed by phosphoribosylformylglycinamidine synthase: purL (HMY34_05245).
(5) 2-(Formamido)-N1-(5'-phosphoribosyl)acetamidine <=> Aminoimidazole ribotide. ATP + 2-(Formamido)-N1-(5'-phosphoribosyl)acetamidine <=> ADP + Orthophosphate + Aminoimidazole ribotide (R04208, EC 6.3.3.1). Catalysed by phosphoribosylformylglycinamidine cyclo-ligase: purM (HMY34_17600).
(6) Aminoimidazole ribotide <=> 5-Carboxyamino-1-(5-phospho-D-ribosyl)imidazole. ATP + Aminoimidazole ribotide + HCO3- <=> ADP + Orthophosphate + 5-Carboxyamino-1-(5-phospho-D-ribosyl)imidazole (R07404, EC 6.3.4.18). Catalysed by 5-(carboxyamino)imidazole ribonucleotide synthase: HMY34_09050.
(7) 5-Carboxyamino-1-(5-phospho-D-ribosyl)imidazole <=> 1-(5-Phospho-D-ribosyl)-5-amino-4-imidazolecarboxylate (R07405, EC 5.4.99.18). Catalysed by 5-(carboxyamino)imidazole ribonucleotide mutase: purE (HMY34_09025).
(8) 1-(5-Phospho-D-ribosyl)-5-amino-4-imidazolecarboxylate <=> 1-(5'-Phosphoribosyl)-5-amino-4-(N-succinocarboxamide)-imidazole. ATP + 1-(5-Phospho-D-ribosyl)-5-amino-4-imidazolecarboxylate + L-Aspartate <=> ADP + Orthophosphate + 1-(5'-Phosphoribosyl)-5-amino-4-(N-succinocarboxamide)-imidazole (R04591, EC 6.3.2.6). Catalysed by phosphoribosylaminoimidazole-succinocarboxamide synthase: HMY34_09020.
(9) 1-(5'-Phosphoribosyl)-5-amino-4-(N-succinocarboxamide)-imidazole <=> 1-(5'-Phosphoribosyl)-5-amino-4-imidazolecarboxamide. 1-(5'-Phosphoribosyl)-5-amino-4-(N-succinocarboxamide)-imidazole <=> Fumarate + 1-(5'-Phosphoribosyl)-5-amino-4-imidazolecarboxamide (R04559, EC 4.3.2.2). Catalysed by adenylosuccinate lyase: purB (HMY34_16200).
(10) 1-(5'-Phosphoribosyl)-5-amino-4-imidazolecarboxamide <=> 1-(5'-Phosphoribosyl)-5-formamido-4-imidazolecarboxamide. 10-Formyltetrahydrofolate + 1-(5'-Phosphoribosyl)-5-amino-4-imidazolecarboxamide <=> Tetrahydrofolate + 1-(5'-Phosphoribosyl)-5-formamido-4-imidazolecarboxamide (R04560, EC 2.1.2.3). Catalysed by phosphoribosylaminoimidazolecarboxamide formyltransferase / IMP cyclohydrolase: purH (HMY34_01915).
(11) 1-(5'-Phosphoribosyl)-5-formamido-4-imidazolecarboxamide <=> IMP. IMP + H2O <=> 1-(5'-Phosphoribosyl)-5-formamido-4-imidazolecarboxamide (R01127, EC 3.5.4.10). Catalysed by phosphoribosylaminoimidazolecarboxamide formyltransferase / IMP cyclohydrolase: purH.

## Reaction sequence 5
(1) beta-D-Glucose 6-phosphate <=> D-Glucono-1,5-lactone 6-phosphate. beta-D-Glucose 6-phosphate + NADP+ <=> D-Glucono-1,5-lactone 6-phosphate + NADPH + H+ (R02736, EC 1.1.1.363, 1.1.1.49). Catalysed by glucose-6-phosphate 1-dehydrogenase: HMY34_18860. Alternatively: beta-D-Glucose 6-phosphate + NAD+ <=> D-Glucono-1,5-lactone 6-phosphate + NADH + H+ (R10907, EC 1.1.1.363). Catalysed by glucose-6-phosphate 1-dehydrogenase: HMY34_18860.
(2) D-Glucono-1,5-lactone 6-phosphate <=> 6-Phospho-D-gluconate. D-Glucono-1,5-lactone 6-phosphate + H2O <=> 6-Phospho-D-gluconate (R02035, EC 3.1.1.31). Catalysed by 6-phosphogluconolactonase: pgl (HMY34_18865).
(3) 6-Phospho-D-gluconate <=> D-Ribulose 5-phosphate. 6-Phospho-D-gluconate + NADP+ <=> D-Ribulose 5-phosphate + CO2 + NADPH + H+ (R01528, EC 1.1.1.44). Catalysed by 6-phosphogluconate dehydrogenase: gnd (HMY34_18855). Alternatively: 6-Phospho-D-gluconate + NAD+ <=> D-Ribulose 5-phosphate + CO2 + NADH + H+ (R10221, EC 1.1.1.343). Catalysed by 6-phosphogluconate dehydrogenase: gnd.
(4) D-Ribulose 5-phosphate <=> D-Xylulose 5-phosphate. Reaction R01529 (rpe), as in step 13 of reaction sequence 2.
(5) From the product of step 3: D-Ribulose 5-phosphate <=> D-Ribose 5-phosphate. Reaction R01056 (rpiA), as in step 12 of reaction sequence 2.
(6) D-Ribose 5-phosphate + D-Xylulose 5-phosphate <=> Sedoheptulose 7-phosphate + D-Glyceraldehyde 3-phosphate. Reaction R01641 (tkt), as in step 11 of reaction sequence 2.
(7) Sedoheptulose 7-phosphate + D-Glyceraldehyde 3-phosphate <=> D-Erythrose 4-phosphate + D-Fructose 6-phosphate. Reaction R08575 (tal), as in step 9 of reaction sequence 2.
(8) D-Erythrose 4-phosphate + D-Xylulose 5-phosphate <=> D-Fructose 6-phosphate + D-Glyceraldehyde 3-phosphate. Reaction R01067 (tkt), as in step 7 of reaction sequence 2.
(9) D-Fructose 6-phosphate <=> alpha-D-Glucose 6-phosphate. alpha-D-Glucose 6-phosphate <=> D-Fructose 6-phosphate (R13199, EC 5.3.1.9). Catalysed by glucose-6-phosphate isomerase: pgi (HMY34_09405).
(10) alpha-D-Glucose 6-phosphate <=> beta-D-Glucose 6-phosphate (R02739, EC 5.1.3.15, 5.3.1.9). Catalysed by glucose-6-phosphate 1-epimerase: HMY34_16785; glucose-6-phosphate isomerase: pgi.

## Reaction sequence 6
(1) Acetyl-CoA + Oxaloacetate <=> Citrate. Citrate + CoA <=> Acetyl-CoA + H2O + Oxaloacetate (R00351, EC 2.3.3.1, 2.3.3.5). Catalysed by citrate synthase: HMY34_02315; 2-methylcitrate synthase: prpC (HMY34_00700).
(2) Citrate <=> Isocitrate. Citrate <=> cis-Aconitate + H2O (R01325, EC 4.2.1.3). Catalysed by aconitate hydratase 2 / 2-methylisocitrate dehydratase: acnB (HMY34_02310). Then: Isocitrate <=> cis-Aconitate + H2O (R01900, EC 4.2.1.3). Catalysed by aconitate hydratase 2 / 2-methylisocitrate dehydratase: acnB. Alternatively: Citrate <=> Isocitrate (R01324, EC 4.2.1.3). Catalysed by aconitate hydratase 2 / 2-methylisocitrate dehydratase: acnB.
(3) Isocitrate <=> 2-Oxoglutarate. Isocitrate + NADP+ <=> Oxalosuccinate + NADPH + H+ (R01899, EC 1.1.1.42). Catalysed by isocitrate dehydrogenase: HMY34_15925, icd (HMY34_19760). Then: Oxalosuccinate <=> 2-Oxoglutarate + CO2 (R00268, EC 1.1.1.42). Catalysed by isocitrate dehydrogenase: HMY34_15925, icd. Alternatively: Isocitrate + NADP+ <=> 2-Oxoglutarate + CO2 + NADPH + H+ (R00267, EC 1.1.1.42). Catalysed by isocitrate dehydrogenase: HMY34_15925, icd.
(4) 2-Oxoglutarate + Enzyme N6-(lipoyl)lysine => [Dihydrolipoyllysine-residue succinyltransferase] S-succinyldihydrolipoyllysine. 2-Oxoglutarate + Thiamin diphosphate <=> 3-Carboxy-1-hydroxypropyl-ThPP + CO2 (R00621, EC 1.2.4.2). Catalysed by 2-oxoglutarate dehydrogenase E1 component: HMY34_01070, HMY34_19015. Then: 3-Carboxy-1-hydroxypropyl-ThPP + Enzyme N6-(lipoyl)lysine <=> [Dihydrolipoyllysine-residue succinyltransferase] S-succinyldihydrolipoyllysine + Thiamin diphosphate (R03316, EC 1.2.4.2). Catalysed by 2-oxoglutarate dehydrogenase E1 component: HMY34_01070, HMY34_19015. Alternatively: 2-Oxoglutarate + Enzyme N6-(lipoyl)lysine <=> [Dihydrolipoyllysine-residue succinyltransferase] S-succinyldihydrolipoyllysine + CO2 (R01700, EC 1.2.4.2). Catalysed by 2-oxoglutarate dehydrogenase E1 component: HMY34_01070, HMY34_19015.
(5) [Dihydrolipoyllysine-residue succinyltransferase] S-succinyldihydrolipoyllysine => Succinyl-CoA + Enzyme N6-(dihydrolipoyl)lysine. Succinyl-CoA + Enzyme N6-(dihydrolipoyl)lysine <=> CoA + [Dihydrolipoyllysine-residue succinyltransferase] S-succinyldihydrolipoyllysine (R02570, EC 2.3.1.61). Catalysed by 2-oxoglutarate dehydrogenase E2 component (dihydrolipoamide succinyltransferase): odhB (HMY34_02335).
(6) Enzyme N6-(dihydrolipoyl)lysine <=> Enzyme N6-(lipoyl)lysine. Enzyme N6-(dihydrolipoyl)lysine + NAD+ <=> Enzyme N6-(lipoyl)lysine + NADH + H+ (R07618, EC 1.8.1.4). Catalysed by dihydrolipoyl dehydrogenase: lpdA (HMY34_02330), lpdA (HMY34_17305).
(7) Succinyl-CoA <=> Succinate. ATP + Succinate + CoA <=> ADP + Orthophosphate + Succinyl-CoA (R00405, EC 6.2.1.5). Catalysed by succinyl-CoA synthetase alpha subunit: sucD (HMY34_02320); succinyl-CoA synthetase beta subunit: sucC (HMY34_02325).
(8) Succinate <=> Fumarate. Quinone + Succinate <=> Hydroquinone + Fumarate (R02164, EC 1.3.5.1). Catalysed by succinate dehydrogenase flavoprotein subunit: HMY34_01090; succinate dehydrogenase iron-sulfur subunit: HMY34_01095; succinate dehydrogenase cytochrome b subunit: sdhC (HMY34_01080); succinate dehydrogenase membrane anchor subunit: sdhD (HMY34_01085).
(9) Fumarate <=> (S)-Malate. (S)-Malate <=> Fumarate + H2O (R01082, EC 4.2.1.2). Catalysed by fumarate hydratase, class I: HMY34_00980.
(10) (S)-Malate <=> Oxaloacetate. (S)-Malate + Quinone <=> Oxaloacetate + Hydroquinone (R00361, EC 1.1.5.4). Catalysed by malate dehydrogenase (quinone): mqo (HMY34_15490).

## Reaction sequence 7
(1) Pyruvate <=> (S)-2-Acetolactate. (S)-2-Acetolactate + CO2 <=> 2 Pyruvate (R00226, EC 2.2.1.6). Catalysed by acetolactate synthase I/II/III large subunit: ilvB (HMY34_01665), HMY34_16675; acetolactate synthase I/III small subunit: ilvN (HMY34_01660).
(2) (S)-2-Acetolactate <=> 3-Hydroxy-3-methyl-2-oxobutanoic acid (R05071, EC 1.1.1.86). Catalysed by ketol-acid reductoisomerase: ilvC (HMY34_01655).
(3) 3-Hydroxy-3-methyl-2-oxobutanoic acid => (R)-2,3-Dihydroxy-3-methylbutanoate. (R)-2,3-Dihydroxy-3-methylbutanoate + NADP+ <=> 3-Hydroxy-3-methyl-2-oxobutanoic acid + NADPH + H+ (R04440, EC 1.1.1.86). Catalysed by ketol-acid reductoisomerase: ilvC.
- Alternative to steps 2-3: (S)-2-Acetolactate => (R)-2,3-Dihydroxy-3-methylbutanoate. (R)-2,3-Dihydroxy-3-methylbutanoate + NADP+ <=> (S)-2-Acetolactate + NADPH + H+ (R04439, EC 1.1.1.86). Catalysed by ketol-acid reductoisomerase: ilvC.
(4) (R)-2,3-Dihydroxy-3-methylbutanoate <=> 3-Methyl-2-oxobutanoic acid. (R)-2,3-Dihydroxy-3-methylbutanoate <=> 3-Methyl-2-oxobutanoic acid + H2O (R04441, EC 4.2.1.9). Catalysed by dihydroxy-acid dehydratase: ilvD (HMY34_08930).
(5) 3-Methyl-2-oxobutanoic acid <=> L-Valine. L-Valine + 2-Oxoglutarate <=> 3-Methyl-2-oxobutanoic acid + L-Glutamate (R01214, EC 2.6.1.42). Catalysed by branched-chain amino acid aminotransferase: HMY34_10595.
(6) New starting compound: 2-Oxobutanoate <=> (S)-2-Aceto-2-hydroxybutanoate. Pyruvate + 2-Oxobutanoate <=> (S)-2-Aceto-2-hydroxybutanoate + CO2 (R08648, EC 2.2.1.6). Catalysed by acetolactate synthase I/II/III large subunit: ilvB, HMY34_16675; acetolactate synthase I/III small subunit: ilvN.
(7) (S)-2-Aceto-2-hydroxybutanoate <=> (R)-3-Hydroxy-3-methyl-2-oxopentanoate (R05069, EC 1.1.1.86). Catalysed by ketol-acid reductoisomerase: ilvC.
(8) (R)-3-Hydroxy-3-methyl-2-oxopentanoate => (R)-2,3-Dihydroxy-3-methylpentanoate. (R)-2,3-Dihydroxy-3-methylpentanoate + NADP+ <=> (R)-3-Hydroxy-3-methyl-2-oxopentanoate + NADPH + H+ (R05068, EC 1.1.1.86). Catalysed by ketol-acid reductoisomerase: ilvC.
(9) (R)-2,3-Dihydroxy-3-methylpentanoate <=> (S)-3-Methyl-2-oxopentanoic acid. (R)-2,3-Dihydroxy-3-methylpentanoate <=> (S)-3-Methyl-2-oxopentanoic acid + H2O (R05070, EC 4.2.1.9). Catalysed by dihydroxy-acid dehydratase: ilvD.
(10) (S)-3-Methyl-2-oxopentanoic acid <=> L-Isoleucine. L-Isoleucine + 2-Oxoglutarate <=> (S)-3-Methyl-2-oxopentanoic acid + L-Glutamate (R02199, EC 2.6.1.42). Catalysed by branched-chain amino acid aminotransferase: HMY34_10595.

## Reaction sequence 8
(1) L-Glutamate <=> L-Glutamyl-tRNA(Glu). tRNA(Glu) + L-Glutamate + ATP <=> L-Glutamyl-tRNA(Glu) + Diphosphate + AMP (R05578, EC 6.1.1.17). Catalysed by glutamyl-tRNA synthetase: gltX (HMY34_16140).
(2) L-Glutamyl-tRNA(Glu) <=> (S)-4-Amino-5-oxopentanoate. L-Glutamyl-tRNA(Glu) + NADPH + H+ <=> (S)-4-Amino-5-oxopentanoate + tRNA(Glu) + NADP+ (R04109, EC 1.2.1.70). Catalysed by glutamyl-tRNA reductase: HMY34_15835.

The pathway described above: Metabolic pathways - Thiothrix subterranea
KEGG pathway tsb01100
Class: Pathway map
